Pyrimidine metabolism in Saccharomyces cerevisiae S288C
Subsystem of Model Exported from COBRA Toolbox (hongzhonglu/yeast_GEM_multi_omics_analysis), a genome-scale metabolic model of Saccharomyces cerevisiae S288C. It holds 30 reactions and 21 genes.

- 2 ATP + bicarbonate + H2O + L-glutamine => 2 ADP + carbamoyl phosphate + 2 H+ + L-glutamate + phosphate in the cytoplasm. carbamoyl-phosphate synthase (glutamine-hydrolysing), encoded by URA2 [YJL130C] and CPA2 [YJR109C] and CPA1 [YOR303W].
- carbamoyl phosphate + L-aspartate => H+ + N-carbamoyl-L-aspartate + phosphate in the cytoplasm. aspartate carbamoyltransferase, encoded by URA2 [YJL130C].
- (S)-dihydroorotate + H2O <=> H+ + N-carbamoyl-L-aspartate in the cytoplasm. dihydroorotase, encoded by URA4 [YLR420W].
- dCMP + H+ + H2O <=> ammonium + dUMP in the cytoplasm. dCMP deaminase, encoded by DCD1 [YHR144C].
- 5,10-methylenetetrahydrofolate + dUMP => dihydrofolic acid + dTMP in the cytoplasm. thymidylate synthase, encoded by CDC21 [YOR074C].
- dUMP + H2O => 2'-deoxyuridine + phosphate in the cytoplasm. 5'-nucleotidase (dUMP), no gene assigned.
- 2'-deoxyuridine + ATP => ADP + dUMP + H+ in the cytoplasm. deoxyuridine kinase (ATP:deoxyuridine), no gene assigned.
- (S)-dihydroorotate + fumarate => orotate + succinate in the cytoplasm. dihydoorotic acid dehydrogenase, encoded by URA1 [YKL216W].
- diphosphate + orotidine 5'-(dihydrogen phosphate) <=> orotate + PRPP in the cytoplasm. orotate phosphoribosyltransferase, encoded by URA5 [YML106W] or URA10 [YMR271C].
- ATP + UDP => ADP + UTP in the cytoplasm. nucleoside-diphosphate kinase (ATP:UDP), encoded by YNK1 [YKL067W].
- ATP + H2O + L-glutamine + UTP => ADP + CTP + 2 H+ + L-glutamate + phosphate in the cytoplasm. CTP synthase (glutamine), encoded by URA7 [YBL039C] or URA8 [YJR103W].
- CTP + H+ + TRX1 => dCTP + H2O + TRX1 disulphide in the cytoplasm. ribonucleoside-triphosphate reductase (CTP), encoded by TRX2 [YGR209C]. alternative MetaNetX ID MNXR137378 (PR #220) | model.S(601,742) curated (PR #222)
- ammonium + ATP + UTP => ADP + CTP + 2 H+ + phosphate in the cytoplasm. CTP synthase (NH3), encoded by URA7 [YBL039C] or URA8 [YJR103W].
- H+ + UTP + TRX1 => dUTP + H2O + TRX1 disulphide in the cytoplasm. ribonucleoside-triphosphate reductase (UTP), encoded by TRX2 [YGR209C]. alternative MetaNetX ID MNXR137379 (PR #220) | model.S(601,744) curated (PR #222)
- dUTP + H2O => diphosphate + dUMP + H+ in the cytoplasm. dUTP diphosphatase, encoded by HAM1 [YJR069C] or DUT1 [YBR252W].
- H+ + orotidine 5'-(dihydrogen phosphate) => carbon dioxide + UMP in the cytoplasm. orotidine-5'-phosphate decarboxylase, encoded by URA3 [YEL021W].
- ATP + UMP => ADP + UDP in the cytoplasm. UMP kinase, encoded by URA6 [YKL024C].
- CDP + H+ + TRX1 => dCDP + H2O + TRX1 disulphide in the cytoplasm. ribonucleotide reductase, encoded by RNR1 [YER070W] or RNR4 [YGR180C] or RNR3 [YIL066C] or RNR2 [YJL026W]. alternative MetaNetX ID MNXR137339 (PR #220) | model.S(607,748) curated (PR #222)
- CMP + H2O => cytosine + ribose-5-phosphate in the cytoplasm. CMP nucleosidase, no gene assigned.
- ATP + CMP => ADP + CDP in the cytoplasm. cytidylate kinase (CMP), encoded by URA6 [YKL024C].
- ATP + CDP => ADP + CTP in the cytoplasm. nucleoside diphosphate kinase, encoded by YNK1 [YKL067W].
- CDP + H+ + TRX1 => dCDP + H2O + TRX1 disulphide in the cytoplasm. ribonucleotide reductase, encoded by RNR1 [YER070W] or RNR4 [YGR180C] or RNR3 [YIL066C] or RNR2 [YJL026W]. alternative MetaNetX ID MNXR137339 (PR #220) | model.S(601,747) curated (PR #222)
- ATP + dCMP <=> ADP + dCDP in the cytoplasm. cytidylate kinase (dCMP), encoded by URA6 [YKL024C].
- H2O + uridine 2'-phosphate => phosphate + uridine in the cytoplasm. alkaline phosphatase, no gene assigned.
- phosphate + uridine <=> alpha-D-ribose 1-phosphate(2-) + uracil in the cytoplasm. pyrimidine-nucleoside phosphorylase (uracil), no gene assigned.
- H2O + 3'-UMP => phosphate + uridine in the cytoplasm. Uridine 3'-monophosphate phosphohydrolase, no gene assigned.
- H2O + cytidine 2'-phosphate => cytidine + phosphate in the cytoplasm. alkaline phosphatase, no gene assigned.
- H2O + thymidine 3'-monophosphate => phosphate + thymidine in the cytoplasm. deoxynucleotide 3'-phosphatase, no gene assigned.
- ATP + thymidine => ADP + dTMP + H+ in the cytoplasm. thymidine kinase (ATP:thymidine), no gene assigned.
- H2O + thymidine 5'-monophosphate => phosphate + thymidine in the cytoplasm. nucleotide-specific phosphatase (thymidine 5'-monophosphate), no gene assigned. added after the Biolog update (PR #149); thymidine 5'-monophosphate_P Source